Organism: Homo sapiens
Category: Metabolic

## Summary
A triglyceride (TG, triacylglycerol, TAG, or triacylglyceride) is an ester derived from glycerol and three fatty acids. Triglycerides are the main constituents of body fat in humans and other animals, as well as vegetable fat. They are also present in the blood to enable the bidirectional transference of adipose fat and blood glucose from the liver, and are a major component of human skin oils. (Wikipedia) De novo biosynthesis of triglycerides is also known as the phosphatidic acid pathway, and it is mainly associated with the liver and adipose tissue. All membrane-localized enzymes are coloured dark green in the image. First, dihydroxyacetone phosphate (or glycerone phosphate) from glycolysis is used by the cytosolic enzyme glycerol-3-phosphate dehydrogenase [NAD(+)] to synthesize sn-glycerol 3-phosphate. Second, the mitochondrial outer membrane enzyme glycerol-3-phosphate acyltransferase esterifies an acyl-group to the sn-1 position of sn-glycerol 3-phosphate to form 1-acyl-sn-glycerol 3-phosphate (lysophosphatidic acid or LPA). The next three steps are localized to the endoplasmic reticulum membrane. The enzyme 1-acyl-sn-glycerol-3-phosphate acyltransferase converts LPA into phosphatidic acid (1,2-diacyl-sn-glycerol 3-phosphate) by esterifying an acyl-group to the sn-2 position of the glycerol backbone. Next, magnesium-dependent phosphatidate phosphatase catalyzes the conversion of phosphatidic acid into diacylglycerol. Last, the enzyme diacylglycerol O-acyltransferase synthesizes triacylglycerol from diacylglycerol and a fatty acyl-CoA.

## Reactions and transport
1. NADH + Dihydroxyacetone phosphate + Hydrogen Ion => NAD + Glycerol 3-phosphate; enzyme: Glycerol-3-phosphate dehydrogenase [NAD(+)], cytoplasmic (GPD1)
2. Nervonoyl-CoA + Glycerol 3-phosphate => Coenzyme A + LPA(24:1(15Z)/0:0); enzyme: Glycerol-3-phosphate acyltransferase 1, mitochondrial (GPAM)
3. Eicosanoyl-CoA + LPA(24:1(15Z)/0:0) => Coenzyme A + PA(24:1(15Z)/20:0); enzyme: 1-acyl-sn-glycerol-3-phosphate acyltransferase alpha (AGPAT1)
4. PA(24:1(15Z)/20:0) + Water => DG(24:1(15Z)/20:0/0:0) + Phosphate; enzyme: Phosphatidate phosphatase LPIN1 (LPIN1)
5. DG(24:1(15Z)/20:0/0:0) + Stearidonoyl-CoA => Coenzyme A + TG(24:1(15Z)/20:0/18:4(6Z,9Z,12Z,15Z)); enzyme: Diacylglycerol O-acyltransferase 1 (DGAT1)

## Linked pathways
Glycolysis via Dihydroxyacetone phosphate

## Proteins
Glycerol-3-phosphate acyltransferase 1, mitochondrial (GPAM, Q9HCL2); Glycerol-3-phosphate dehydrogenase [NAD(+)], cytoplasmic (GPD1, P21695); 1-acyl-sn-glycerol-3-phosphate acyltransferase alpha (AGPAT1, Q99943); Diacylglycerol O-acyltransferase 1 (DGAT1, O75907); Phosphatidate phosphatase LPIN1 (LPIN1, Q14693)

## Metabolites
Coenzyme A; DG(24:1(15Z)/20:0/0:0); Dihydroxyacetone phosphate; Eicosanoyl-CoA; Glycerol 3-phosphate; Hydrogen Ion; LPA(24:1(15Z)/0:0); NAD; NADH; Nervonoyl-CoA; PA(24:1(15Z)/20:0); Phosphate; Stearidonoyl-CoA; TG(24:1(15Z)/20:0/18:4(6Z,9Z,12Z,15Z)); Water

## References
PMID 18238778, PMID 21873652, PMID 16214399, PMID 8944226, PMID 24549054, PMID 7772607, PMID 14702039, PMID 17974005

Pathway: De Novo Triacylglycerol Biosynthesis TG(24:1(15Z)/20:0/18:4(6Z,9Z,12Z,15Z)) (SMP0023837, PW024712)